One subsystem of 2702.343 (emmamglass/bacterialvaginosis_interactions), a genome-scale metabolic model of Gardnerella vaginalis: 16 reactions and 23 genes.
The model file names no subsystems; reactions are grouped by the subsystem or pathway that their identifiers have in BiGG, VMH, KEGG or MetaCyc, so a group may be only a fragment of its pathway.
Identifiers like mbj:KQ51_01759 are KEGG genes, often of other species, which seem to stand in for this genome's matching genes.

1. Ribokinase, EC 2.7.1.15
   D-Ribose + ATP <=> ADP + H+ + ribose-5-phosphate  (cytosol)
   Genes: mbj:KQ51_01759 or phau:PH4a_17015 or gvh:HMPREF9231_0377 or gvh:HMPREF9231_0080 or gvh:HMPREF9231_0149

2. 5-phosphoribose pyrophosphorylase, EC 2.7.6.1
   ATP + ribose-5-phosphate <=> AMP + H+ + PRPP  (cytosol)
   Genes: gvg:HMPREF0421_21160 or gvg:HMPREF0421_20861

3. 5-phosphoribose isomerase, EC 5.3.1.6
   ribose-5-phosphate <=> D-Ribulose5-phosphate  (cytosol)
   Genes: gvh:HMPREF9231_1170

4. Phosphogluconate Dehydrogenase (Decarboxylating), EC 1.1.1.351, 1.1.1.44
   NADP + 6-Phospho-D-gluconate <=> NADPH + CO2 + D-Ribulose5-phosphate  (cytosol)
   Genes: gvh:HMPREF9231_1258 or snu:SPNA45_01674 or gvg:HMPREF0421_21329

5. Erythrose-4-Phosphate Epimerase, EC 5.1.3.1
   D-Ribulose5-phosphate <=> D-Xylulose5-phosphate  (cytosol)
   Genes: gvg:HMPREF0421_20813

6. Transketolase, EC 2.2.1.1
   D-Xylulose5-phosphate + alpha-D-Ribose 5-phosphate <=> Glyceraldehyde3-phosphate + Sedoheptulose7-phosphate  (cytosol)
   Genes: gvh:HMPREF9231_0780 or apv:Apar_0129

7. D-Fructose 6-phosphate:D-glyceraldehyde-3-phosphate glycolaldehyde transferase, EC 2.2.1.1
   D-Xylulose5-phosphate + D-Erythrose4-phosphate <=> 6-O-phosphonato-beta-D-fructofuranose + Glyceraldehyde3-phosphate  (cytosol)
   Genes: gvh:HMPREF9231_0780 or apv:Apar_0129

8. Transaldolase, EC 2.2.1.2
   Glyceraldehyde3-phosphate + Sedoheptulose7-phosphate <=> D-fructose-6-phosphate + D-Erythrose4-phosphate  (cytosol)
   Genes: gvg:HMPREF0421_20790

9. 2-Deoxy-D-Ribose-5-Phosphate Acetaldehyde-Lyase (D-Glyceraldehyde-3-Phosphate-Forming), EC 4.1.2.4
   deoxyribose-5-phosphate <=> Acetaldehyde + Glyceraldehyde3-phosphate  (cytosol)
   Genes: gvh:HMPREF9231_0152

10. D-Xylulose 5-Phosphate D-Glyceraldehyde-3-Phosphate-Lyase (Adding Phosphate; Acetyl-Phosphate-Forming), EC 4.1.2.22, 4.1.2.9
   Phosphate + D-Xylulose5-phosphate => H2O + Glyceraldehyde3-phosphate + Acetylphosphate  (cytosol)
   Genes: gvg:HMPREF0421_20576

11. Gluconokinase, EC 2.7.1.12
   GLCN + ATP <=> ADP + H+ + 6-Phospho-D-gluconate  (cytosol)
   Genes: gvg:HMPREF0421_20297

12. 6-Phosphogluconolactonase, EC 3.1.1.31
   6-phospho-D-glucono-1-5-lactone + H2O <=> 6-Phospho-D-gluconate + H+  (cytosol)
   Genes: gvg:HMPREF0421_21328

13. 6-phosphoglucose dehydrogenase, EC 1.1.1.49
   NADP + beta-D-Glucose 6-phosphate <=> NADPH + H+ + 6-phospho-D-glucono-1-5-lactone  (cytosol)
   Genes: gvg:HMPREF0421_21326

14. Phosphoglucomutase, EC 5.4.2.2, 5.4.2.7
   Ribose 1-phosphate <=> alpha-D-Ribose 5-phosphate  (cytosol)
   Genes: gvh:HMPREF9231_1168 or jaz:YQ44_22100 or stur:STURON_00823

15. 2-Deoxy-D-ribose 1-phosphate 1,5-phosphomutase, EC 5.4.2.7
   deoxyribose-1-phosphate <=> deoxyribose-5-phosphate  (cytosol)
   Genes: jaz:YQ44_22100

16. Deoxyribokinase, EC 2.7.1.15
   deoxyribose-5-phosphate + ADP + H+ <=> Thyminose + ATP  (cytosol)
   Genes: mbj:KQ51_01759 or phau:PH4a_17015 or gvh:HMPREF9231_0377 or gvh:HMPREF9231_0080 or gvh:HMPREF9231_0149

Subsystem: Pentose phosphate pathway